fatty acid biosynthesis initiation I in Coprobacillus cateniformis
Subsystem of Generated by homology with MetaCyc database (JunGeng/Microbiota-D3), a genome-scale metabolic model of Coprobacillus cateniformis. It holds 3 reactions and 4 genes.

- acetyl-CoA + a [BCCP dimer]-N6-carboxybiotinyl-L-lysine => malonyl-CoA + a [BCCP dimer]-N6-biotinyl-L-lysine in the system. acetyl-CoA carboxyltransferase;acetyl-CoA carboxylase;acetyl-CoA carboxytransferase;acetyl/propionyl-coa carboxylase alpha chain;Biotin carboxylase;acetyl CoA carboxytransferase (EC 2.1.3.15), encoded by accD or HMPREF0273_RS0115430.
- Acyl carrier protein + malonyl-CoA => CoA + Malonyl-acyl-carrierprotein- in the system. malonyl CoA-acyl carrier protein transacylase;[acyl-carrier-protein] S-malonyltransferase;[acp] S-malonyltransferase;malonyl-CoA:ACP transacylase;[acyl-carrier protein] S-malonyltransferase;malonyl CoA-acyl carrier protein transacylase, mitochondrial;malonyl-CoA:[acyl-carrier protein] S-malonyltransferase (EC 2.3.1.86, 2.3.1.85, 2.3.1.39), encoded by fabD.
- acetyl-CoA + Malonyl-acyl-carrierprotein- + H+ => Acetoacetyl-ACP + CO2 + CoA in the system. acetoacyl-[acp] synthase;beta-ketoacyl-ACP synthase;beta-ketoacyl-[acp] synthase;beta-ketoacyl-[acyl-carrier-protein] synthase (EC 2.3.1.180), encoded by HMPREF0273_RS0115435.

Genes: accD, HMPREF0273_RS0115430, fabD, HMPREF0273_RS0115435